One subsystem of Model Exported from COBRA Toolbox (emilpaulitz/PCM), a genome-scale metabolic model of an organism or community that the file does not name: 3 reactions and 3 genes.

1. L-glutamate:ferredoxin oxidoreductase (transaminating), EC 1.4.7.1
   alpha-Ketoglutarate, 2-Oxoglutarate + Glutamine + 2 H+, proton + 2 Reduced ferredoxin + 0.30047 prot_G00650 -> 2 Glutamate + 2 Oxidized ferredoxin  (chloroplast)
   Genes: ATSah_0_2G41360

2. L-glutamate:ferredoxin oxidoreductase (transaminating), EC 1.4.7.1
   alpha-Ketoglutarate, 2-Oxoglutarate + Glutamine + 2 H+, proton + 2 Reduced ferredoxin + 0.298901 prot_G01406 -> 2 Glutamate + 2 Oxidized ferredoxin  (chloroplast)
   Genes: ATSah_0_5G13010

3. L-glutamate:ferredoxin oxidoreductase (transaminating), EC 1.4.7.1
   alpha-Ketoglutarate, 2-Oxoglutarate + Glutamine + 2 H+, proton + 2 Reduced ferredoxin + 0.40959 prot_G01218 -> 2 Glutamate + 2 Oxidized ferredoxin  (chloroplast)
   Genes: ATSah_0_5G51810

Genes: ATSah_0_2G41360, ATSah_0_5G13010, ATSah_0_5G51810

Subsystem: MetaCyc:L-glutamate biosynthesis V